One subsystem of bin66.mdl (vicru93/Community-scale-metabolic-modelling-in-AD), a genome-scale metabolic model of an organism or community that the file does not name: 16 reactions and 32 genes.
The model file names no subsystems; reactions are grouped by the subsystem or pathway that their identifiers have in BiGG, VMH, KEGG or MetaCyc, so a group may be only a fragment of its pathway.

1. acetyl-CoA:L-serine O-acetyltransferase, EC 2.3.1.30
   Acetyl-CoA + L-Serine → CoA + O-Acetyl-L-serine  (cytosol)
   Genes: A12_bin66_Anotacion_Arquea.CDS.652 and A12_bin66_Anotacion_Arquea.CDS.652_mRNA

2. O3-acetyl-L-serine:hydrogen-sulfide 2-amino-2-carboxyethyltransferase, EC 2.5.1.65, 2.5.1.47
   H2S + O-Acetyl-L-serine → Acetate + L-Cysteine  (cytosol)
   Genes: A12_bin66_Anotacion_Arquea.CDS.651_mRNA and A12_bin66_Anotacion_Arquea.CDS.651

3. L-Cysteine hydrogen-sulfide-lyase (deaminating; pyruvate-forming), EC 4.4.1.8, 4.4.1.1, 4.1.99.1, 4.4.1.28
   H2O + L-Cysteine → NH3 + Pyruvate + H+ + H2S  (cytosol)
   Genes: A12_bin66_Anotacion_Arquea.CDS.2468_mRNA and A12_bin66_Anotacion_Arquea.CDS.2468

4. O4-succinyl-L-homoserine:hydrogen sulfide S-(3-amino-3-carboxypropyl)transferase, EC 2.5.1.48, 2.5.1.-
   H2S + O-Succinyl-L-homoserine → Succinate + Homocysteine  (cytosol)
   Genes: A12_bin66_Anotacion_Arquea.CDS.2072 and A12_bin66_Anotacion_Arquea.CDS.2375

5. 5-Methyltetrahydropteroyltri-L-glutamate:L-homocysteine S-methyltransferase, EC 2.1.1.14
   Homocysteine + 5-Methyltetrahydropteroyltri-L-glutamate ⇌ L-Methionine + Tetrahydropteroyltri-L-glutamate  (cytosol)
   Genes: A12_bin66_Anotacion_Arquea.CDS.329 and A12_bin66_Anotacion_Arquea.CDS.329_mRNA

6. ATP:L-methionine S-adenosyltransferase, EC 2.5.1.6
   H2O + ATP + L-Methionine → Phosphate + PPi + S-Adenosyl-L-methionine + H+  (cytosol)
   Genes: A12_bin66_Anotacion_Arquea.CDS.588 and A12_bin66_Anotacion_Arquea.CDS.588_mRNA

7. O-acetyl-L-homoserine:hydrogen sulfide S-(3-amino-3-carboxypropyl)transferase, EC 4.2.99.10, 2.5.1.49
   H2S + O-Acetyl-L-homoserine → Acetate + Homocysteine  (cytosol)
   Genes: A12_bin66_Anotacion_Arquea.CDS.2072 and A12_bin66_Anotacion_Arquea.CDS.2375

8. L-Cysteine:2-oxoglutarate aminotransferase, EC 2.6.1.3, 2.6.1.1
   2-Oxoglutarate + L-Cysteine ⇌ L-Glutamate + Mercaptopyruvate  (cytosol)
   Genes: A12_bin66_Anotacion_Arquea.CDS.116 and A12_bin66_Anotacion_Arquea.CDS.472_mRNA and A12_bin66_Anotacion_Arquea.CDS.1002 and A12_bin66_Anotacion_Arquea.CDS.472

9. L-Cysteate:2-oxoglutarate aminotransferase, EC 2.6.1.1
   2-Oxoglutarate + L-Cysteate ⇌ L-Glutamate + 3-Sulfopyruvate  (cytosol)
   Genes: A12_bin66_Anotacion_Arquea.CDS.116 and A12_bin66_Anotacion_Arquea.CDS.472_mRNA and A12_bin66_Anotacion_Arquea.CDS.1002 and A12_bin66_Anotacion_Arquea.CDS.472

10. (R)-2-hydroxyacid:NAD+ oxidoreductase, EC 1.1.1.337, 1.1.1.272
   NAD + (2R)-3-Sulfolactate ⇌ NADH + H+ + 3-Sulfopyruvate  (cytosol)
   Genes: A12_bin66_Anotacion_Arquea.CDS.739 and A12_bin66_Anotacion_Arquea.CDS.739_mRNA

11. O-Succinyl-L-homoserine succinate-lyase (adding cysteine), EC 4.2.99.9, 2.5.1.48
   L-Cysteine + O-Succinyl-L-homoserine → Succinate + H+ + (2R)-2-azaniumyl-4-{[(2R)-2-azaniumyl-2-carboxylatoethyl]sulfanyl}butanoate  (cytosol)
   Genes: A12_bin66_Anotacion_Arquea.CDS.2072 and A12_bin66_Anotacion_Arquea.CDS.2375

12. S-methyl-5'-thioadenosine:phosphate S-methyl-5-thio-alpha-D-ribosyl-transferase, EC 2.4.2.28
   Phosphate + 5-Methylthioadenosine ⇌ Adenine + methylthioribose-1-phosphate  (cytosol)
   Genes: A12_bin66_Anotacion_Arquea.CDS.967_mRNA and A12_bin66_Anotacion_Arquea.CDS.967

13. 5-Methylthio-5-deoxy-D-ribose-1-phosphate ketol-isomerase, EC 5.3.1.23
   methylthioribose-1-phosphate ⇌ methylthioribulose-1-phosphate  (cytosol)
   Genes: A12_bin66_Anotacion_Arquea.CDS.1722_mRNA and A12_bin66_Anotacion_Arquea.CDS.1973_mRNA and A12_bin66_Anotacion_Arquea.CDS.1722 and A12_bin66_Anotacion_Arquea.CDS.1973

14. Acetyl-CoA:L-homoserine O-acetyltransferase, EC 2.3.1.31
   Acetyl-CoA + L-Homoserine → CoA + O-Acetyl-L-homoserine  (cytosol)
   Genes: A12_bin66_Anotacion_Arquea.CDS.569_mRNA and A12_bin66_Anotacion_Arquea.CDS.2374 and A12_bin66_Anotacion_Arquea.CDS.2071 and A12_bin66_Anotacion_Arquea.CDS.2374_mRNA and A12_bin66_Anotacion_Arquea.CDS.2071_mRNA and A12_bin66_Anotacion_Arquea.CDS.569

15. O-acetyl-L-homoserine acetate-lyase (L-homocysteine forming)
   H2S2O3 + O-Acetyl-L-homoserine + trdrd → Acetate + H+ + Sulfite + Homocysteine + trdox  (cytosol)
   Genes: A12_bin66_Anotacion_Arquea.CDS.2072 and A12_bin66_Anotacion_Arquea.CDS.2375

16. S-Adenosyl-L-homocysteine hydrolase, EC 3.3.1.1
   H2O + S-Adenosyl-homocysteine → Homocysteine + Adenosine  (cytosol)
   Genes: A12_bin66_Anotacion_Arquea.CDS.1498 and A12_bin66_Anotacion_Arquea.CDS.1498_mRNA

Genes: A12_bin66_Anotacion_Arquea.CDS.652, A12_bin66_Anotacion_Arquea.CDS.652_mRNA, A12_bin66_Anotacion_Arquea.CDS.651_mRNA, A12_bin66_Anotacion_Arquea.CDS.651, A12_bin66_Anotacion_Arquea.CDS.1722_mRNA, A12_bin66_Anotacion_Arquea.CDS.1973_mRNA, A12_bin66_Anotacion_Arquea.CDS.1722, A12_bin66_Anotacion_Arquea.CDS.1973, A12_bin66_Anotacion_Arquea.CDS.967_mRNA, A12_bin66_Anotacion_Arquea.CDS.967, A12_bin66_Anotacion_Arquea.CDS.2072, A12_bin66_Anotacion_Arquea.CDS.2375, A12_bin66_Anotacion_Arquea.CDS.329, A12_bin66_Anotacion_Arquea.CDS.329_mRNA, A12_bin66_Anotacion_Arquea.CDS.2468_mRNA, A12_bin66_Anotacion_Arquea.CDS.2468, A12_bin66_Anotacion_Arquea.CDS.588, A12_bin66_Anotacion_Arquea.CDS.588_mRNA, A12_bin66_Anotacion_Arquea.CDS.116, A12_bin66_Anotacion_Arquea.CDS.472_mRNA, A12_bin66_Anotacion_Arquea.CDS.1002, A12_bin66_Anotacion_Arquea.CDS.472, A12_bin66_Anotacion_Arquea.CDS.569_mRNA, A12_bin66_Anotacion_Arquea.CDS.2374, A12_bin66_Anotacion_Arquea.CDS.2071, A12_bin66_Anotacion_Arquea.CDS.2374_mRNA, A12_bin66_Anotacion_Arquea.CDS.2071_mRNA, A12_bin66_Anotacion_Arquea.CDS.569, A12_bin66_Anotacion_Arquea.CDS.1498, A12_bin66_Anotacion_Arquea.CDS.1498_mRNA, A12_bin66_Anotacion_Arquea.CDS.739, A12_bin66_Anotacion_Arquea.CDS.739_mRNA

Subsystem: Cysteine and methionine metabolism